# Metabolic pathways - Mycobacterium tuberculosis H37Rv (part 6 of 8)
KEGG pathway mtu01100
Organism: Mycobacterium tuberculosis H37Rv (Prokaryotes > Bacteria > Actinomycetota > Mycobacterium)
Projected from a reference pathway through KEGG orthologs, so not all of it need apply to this organism.

Further reactions:
  Ubiquinone + NADH + H+ => Ubiquinol + NAD+. Ubiquinone + NADH + H+ + 4 H+ <=> Ubiquinol + NAD+ + 4 H+ (R11945, EC 7.1.1.2). Catalysed by NADH-quinone oxidoreductase subunit A: nuoA (Rv3145); NADH-quinone oxidoreductase subunit B: nuoB (Rv3146); NADH-quinone oxidoreductase subunit C: nuoC (Rv3147); NADH-quinone oxidoreductase subunit D: nuoD (Rv3148); NADH-quinone oxidoreductase subunit E: nuoE (Rv3149); NADH-quinone oxidoreductase subunit F: nuoF (Rv3150); NADH-quinone oxidoreductase subunit G: nuoG (Rv3151); NADH-quinone oxidoreductase subunit H: nuoH (Rv3152); NADH-quinone oxidoreductase subunit I: nuoI (Rv3153); NADH-quinone oxidoreductase subunit J: nuoJ (Rv3154); NADH-quinone oxidoreductase subunit K: nuoK (Rv3155); NADH-quinone oxidoreductase subunit L: nuoL (Rv3156); NADH-quinone oxidoreductase subunit M: nuoM (Rv3157); NADH-quinone oxidoreductase subunit N: nuoN (Rv3158).
  D-Ribose 5-phosphate <=> 5-Phospho-alpha-D-ribose 1-diphosphate. ATP + D-Ribose 5-phosphate <=> AMP + 5-Phospho-alpha-D-ribose 1-diphosphate (R01049, EC 2.7.6.1). Catalysed by ribose-phosphate pyrophosphokinase: prsA (Rv1017c).
  D-Ribose 5-phosphate + D-Glyceraldehyde 3-phosphate + L-Glutamine <=> Pyridoxal phosphate. D-Ribose 5-phosphate + D-Glyceraldehyde 3-phosphate + L-Glutamine <=> Pyridoxal phosphate + L-Glutamate + 3 H2O + Orthophosphate (R10089, EC 4.3.3.6). Catalysed by pyridoxal 5'-phosphate synthase pdxS subunit: snzP (Rv2606c); pyridoxal 5'-phosphate synthase pdxT subunit: snoP (Rv2604c).
  2-Oxoadipate <=> Glutaryl-CoA. 2-Oxoadipate + CoA + NAD+ <=> Glutaryl-CoA + CO2 + NADH + H+ (R01933, EC 1.2.1.-). Catalysed by dihydrolipoyl dehydrogenase: lpdC.
  Malonyl-[acyl-carrier protein] + Hexadecanoyl-[acp] <=> 3-Oxostearoyl-[acp]. Hexadecanoyl-[acp] + Malonyl-[acyl-carrier protein] <=> 3-Oxostearoyl-[acp] + Acyl-carrier protein + CO2 (R07762, EC 2.3.1.-). Catalysed by fatty acid synthase, bacteria type: fas.
  3-Oxostearoyl-[acp] <=> (3R)-3-Hydroxyoctadecanoyl-[acyl-carrier protein]. 3-Oxostearoyl-[acp] + NADPH + H+ <=> (3R)-3-Hydroxyoctadecanoyl-[acyl-carrier protein] + NADP+ (R07763, EC 1.1.1.100, 2.3.1.-). Catalysed by 3-oxoacyl-[acyl-carrier protein] reductase: fabG4, fabG2, Rv3559c; fatty acid synthase, bacteria type: fas.
  (3R)-3-Hydroxyoctadecanoyl-[acyl-carrier protein] <=> (2E)-Octadecenoyl-[acp]. (3R)-3-Hydroxyoctadecanoyl-[acyl-carrier protein] <=> (2E)-Octadecenoyl-[acp] + H2O (R07764, EC 2.3.1.-). Catalysed by fatty acid synthase, bacteria type: fas.
  (2E)-Octadecenoyl-[acp] <=> Octadecanoyl-[acyl-carrier protein]. (2E)-Octadecenoyl-[acp] + NADH + H+ <=> Octadecanoyl-[acyl-carrier protein] + NAD+ (R07765, EC 2.3.1.-). Catalysed by fatty acid synthase, bacteria type: fas.
  Retinol <=> Retinal. Retinol + NAD+ <=> Retinal + NADH + H+ (R02124, EC 1.1.1.1). Catalysed by alcohol dehydrogenase: adhE1 (Rv0162c), adh (Rv1530); S-(hydroxymethyl)glutathione dehydrogenase / alcohol dehydrogenase: adhB (Rv0761c); alcohol dehydrogenase, propanol-preferring: adhA (Rv1862).
  CoA <=> Acyl-carrier protein. CoA + Apo-[acyl-carrier protein] <=> Adenosine 3',5'-bisphosphate + Acyl-carrier protein (R01625, EC 2.7.8.7). Catalysed by holo-[acyl-carrier protein] synthase: acpS (Rv2523c); enterobactin synthetase component D / holo-[acyl-carrier protein] synthase: pptT (Rv2794c).
  Acyl-carrier protein <=> Pantetheine 4'-phosphate. Acyl-carrier protein + H2O <=> Pantetheine 4'-phosphate + Apo-[acyl-carrier protein] (R01623, EC 3.1.4.14). Catalysed by [acyl-carrier-protein] phosphodiesterase: Rv2795c.
  Pantetheine 4'-phosphate <=> Dephospho-CoA. Dephospho-CoA + H2O <=> Pantetheine 4'-phosphate + AMP (R03036, EC 3.6.1.9). Catalysed by nucleoside triphosphate diphosphatase: Rv1021.
  Hexadecanoyl-[acp] <=> Hexadecenoyl-[acyl-carrier protein]. Hexadecanoyl-[acp] + 2 Reduced ferredoxin + Oxygen + 2 H+ <=> Hexadecenoyl-[acyl-carrier protein] + 2 Oxidized ferredoxin + 2 H2O (R08161, EC 1.14.19.2). Catalysed by acyl-[acyl-carrier protein] desaturase: desA1 (Rv0824c); acyl-[acyl-carrier protein] desaturase: desA2 (Rv1094).
  Hexadecanoyl-[acp] <=> Palmitoyl-CoA. Hexadecanoyl-[acp] + CoA <=> Palmitoyl-CoA + Acyl-carrier protein (R10700, EC 2.3.1.-). Catalysed by fatty acid synthase, bacteria type: fas.
  Acetoacetyl-CoA <=> Acetoacetate. Succinyl-CoA + Acetoacetate <=> Succinate + Acetoacetyl-CoA (R00410, EC 2.8.3.5). Catalysed by 3-oxoacid CoA-transferase subunit A: scoA (Rv2504c); 3-oxoacid CoA-transferase subunit B: scoB (Rv2503c).
  Acetoacetyl-CoA <=> (S)-3-Hydroxybutanoyl-CoA. (S)-3-Hydroxybutanoyl-CoA + NADP+ <=> Acetoacetyl-CoA + NADPH + H+ (R01976, EC 1.1.1.157). Catalysed by 3-hydroxybutyryl-CoA dehydrogenase: fadB2, fadB3.
  (S)-3-Hydroxybutanoyl-CoA <=> (R)-3-Hydroxybutanoyl-CoA (R03276, EC 5.1.2.3). Catalysed by 3-hydroxyacyl-CoA dehydrogenase / enoyl-CoA hydratase / 3-hydroxybutyryl-CoA epimerase: fadB.
  3-Oxopropanoate <=> beta-Alanine. beta-Alanine + 2-Oxoglutarate <=> 3-Oxopropanoate + L-Glutamate (R00908, EC 2.6.1.19). Catalysed by 4-aminobutyrate aminotransferase / (S)-3-amino-2-methylpropionate transaminase / 5-aminovalerate transaminase: gabT.
  Propanoyl-CoA <=> Propanoyl phosphate. Propanoyl-CoA + Orthophosphate <=> Propanoyl phosphate + CoA (R00921, EC 2.3.1.8). Catalysed by phosphate acetyltransferase: pta.
  Propanoyl-CoA <=> 2-Methylacetoacetyl-CoA. Propanoyl-CoA + Acetyl-CoA <=> CoA + 2-Methylacetoacetyl-CoA (R00927, EC 2.3.1.16). Catalysed by acetyl-CoA acyltransferase: fadA5, fadA6, ltp1.
  Propanoyl-CoA <=> Enzyme N6-(S-propyldihydrolipoyl)lysine. Propanoyl-CoA + Enzyme N6-(dihydrolipoyl)lysine <=> CoA + Enzyme N6-(S-propyldihydrolipoyl)lysine (R10998, EC 2.3.1.168). Catalysed by 2-oxoisovalerate dehydrogenase E2 component (dihydrolipoyl transacylase): bkdC.
  2,5-Dichloro-4-oxohex-2-enedioate <=> 2,5-Dichloro-carboxymethylenebut-2-en-4-olide. 2,5-Dichloro-carboxymethylenebut-2-en-4-olide + H2O <=> 2,5-Dichloro-4-oxohex-2-enedioate (R06835, EC 3.1.1.45). Catalysed by carboxymethylenebutenolidase: Rv2054, Rv2765.
  L-Glutamate <=> L-Glutamine. L-Glutamine + H2O <=> L-Glutamate + Ammonia (R00256, EC 3.5.1.2, 6.3.5.5). Catalysed by carbamoyl-phosphate synthase large subunit: carB; carbamoyl-phosphate synthase small subunit: carA; phosphoribosylformylglycinamidine synthase subunit PurQ / glutaminase: purQ.
  L-Glutamate <=> D-Glutamate (R00260, EC 5.1.1.3). Catalysed by glutamate racemase: murI (Rv1338).
  2-Oxoglutarate <=> L-Glutamate. 2 L-Glutamate + NADP+ <=> L-Glutamine + 2-Oxoglutarate + NADPH + H+ (R00114, EC 1.4.1.13). Catalysed by glutamate synthase (NADPH) large chain: gltB; glutamate synthase (NADPH) small chain: gltD.
  L-Glutamate <=> (S)-1-Pyrroline-5-carboxylate. (S)-1-Pyrroline-5-carboxylate + NAD+ + 2 H2O <=> L-Glutamate + NADH + H+ (R00707, EC 1.2.1.88). Catalysed by 1-pyrroline-5-carboxylate dehydrogenase: rocA.
  2-Oxoglutarate <=> L-Glutamate. L-Glutamate + NAD+ + H2O <=> 2-Oxoglutarate + Ammonia + NADH + H+ (R00243, EC 1.4.1.2). Catalysed by glutamate dehydrogenase: gdh (Rv2476c).
  Glycine + 2-Oxoglutarate <=> Glyoxylate + L-Glutamate. Glycine + H2O + Oxygen <=> Glyoxylate + Ammonia + Hydrogen peroxide (R00366, EC 1.4.3.3). Catalysed by D-amino-acid oxidase: aao (Rv1905c).
  L-erythro-4-Hydroxyglutamate <=> L-1-Pyrroline-3-hydroxy-5-carboxylate. L-1-Pyrroline-3-hydroxy-5-carboxylate + NAD+ + 2 H2O <=> L-erythro-4-Hydroxyglutamate + NADH + H+ (R04444, EC 1.2.1.88). Catalysed by 1-pyrroline-5-carboxylate dehydrogenase: rocA.
  L-erythro-4-Hydroxyglutamate <=> L-1-Pyrroline-3-hydroxy-5-carboxylate. L-1-Pyrroline-3-hydroxy-5-carboxylate + NADP+ + 2 H2O <=> L-erythro-4-Hydroxyglutamate + NADPH + H+ (R04445, EC 1.2.1.88). Catalysed by 1-pyrroline-5-carboxylate dehydrogenase: rocA.
  L-erythro-4-Hydroxyglutamate <=> L-4-Hydroxyglutamate semialdehyde. L-erythro-4-Hydroxyglutamate + NADH + H+ <=> L-4-Hydroxyglutamate semialdehyde + NAD+ + H2O (R05051, EC 1.2.1.88). Catalysed by 1-pyrroline-5-carboxylate dehydrogenase: rocA.
  Glyoxylate <=> Glycolate. Glycolate + Acceptor <=> Glyoxylate + Reduced acceptor (R00476, EC 1.1.99.14). Catalysed by glycolate dehydrogenase FAD-linked subunit: Rv1257c.
  Pyruvate <=> (S)-Lactate. (S)-Lactate + 2 Ferricytochrome c <=> Pyruvate + 2 Ferrocytochrome c + 2 H+ (R00196, EC 1.1.2.3). Catalysed by L-lactate dehydrogenase (cytochrome): lldD2 (Rv1872c).
  Acetate <=> Acetyl adenylate. ATP + Acetate <=> Diphosphate + Acetyl adenylate (R00316, EC 6.2.1.1). Catalysed by acetyl-CoA synthetase: acs.
  Acetyl adenylate <=> Acetyl-CoA. Acetyl adenylate + CoA <=> AMP + Acetyl-CoA (R00236, EC 6.2.1.1). Catalysed by acetyl-CoA synthetase: acs.
  Acetaldehyde <=> Acetate. Acetaldehyde + NAD+ + H2O <=> Acetate + NADH + H+ (R00710, EC 1.2.1.3). Catalysed by aldehyde dehydrogenase (NAD+): Rv0147, Rv0223c, aldA.
  Acetaldehyde <=> Acetate. Acetaldehyde + NADP+ + H2O <=> Acetate + NADPH + H+ (R00711, EC 1.2.1.-). Catalysed by aldehyde dehydrogenase: Rv0458.
  Acetyl phosphate <=> Acetate. Acetyl phosphate + H2O <=> Acetate + Orthophosphate (R00317, EC 3.6.1.7). Catalysed by acylphosphatase: acyP (Rv2922A).
  Pyruvate <=> L-Cysteine. L-Cysteine + H2O <=> Hydrogen sulfide + Pyruvate + Ammonia (R00782, EC 4.4.1.13). Catalysed by cysteine-S-conjugate beta-lyase: Rv0075, Rv2294.
  L-Cystine <=> Thiocysteine. L-Cystine + H2O <=> Pyruvate + Ammonia + Thiocysteine (R02408, EC 4.4.1.13). Catalysed by cysteine-S-conjugate beta-lyase: Rv0075, Rv2294.
  D-Alanine <=> D-Alanyl-D-alanine. ATP + 2 D-Alanine <=> ADP + Orthophosphate + D-Alanyl-D-alanine (R01150, EC 6.3.2.4). Catalysed by D-alanine-D-alanine ligase: ddlA (Rv2981c).
  Pyruvate <=> Mercaptopyruvate. Mercaptopyruvate + Thioredoxin <=> Hydrogen sulfide + Pyruvate + Thioredoxin disulfide (R03105, EC 2.8.1.2). Catalysed by thiosulfate/3-mercaptopyruvate sulfurtransferase: cysA2 (Rv0815c), sseB (Rv2291), cysA3 (Rv3117), sseA (Rv3283).
  L-Cysteine + [Enzyme]-cysteine <=> [Enzyme]-S-sulfanylcysteine. [Enzyme]-cysteine + L-Cysteine <=> [Enzyme]-S-sulfanylcysteine + L-Alanine (R07460, EC 2.8.1.7). Catalysed by cysteine desulfurase: iscS (Rv3025c).
  3-Sulfino-L-alanine <=> Hypotaurine. 3-Sulfino-L-alanine <=> Hypotaurine + CO2 (R02466, EC 4.1.1.15). Catalysed by glutamate decarboxylase: gadB.
  Taurine <=> L-Cysteate. L-Cysteate <=> Taurine + CO2 (R01682, EC 4.1.1.15). Catalysed by glutamate decarboxylase: gadB.
  Phosphoenolpyruvate <=> Pyruvate. Nucleoside triphosphate + Pyruvate <=> NDP + Phosphoenolpyruvate (R02320, EC 2.7.1.40). Catalysed by pyruvate kinase: pykA.
  Phosphoenolpyruvate <=> Enolpyruvoyl-2-diphospho-5'-guanosine. Phosphoenolpyruvate + GTP <=> Enolpyruvoyl-2-diphospho-5'-guanosine + Diphosphate (R12646, EC 2.7.7.105). Catalysed by 2-phospho-L-lactate/phosphoenolpyruvate guanylyltransferase: Rv2983.
  Enolpyruvoyl-2-diphospho-5'-guanosine <=> Dehydro coenzyme F420-0. Enolpyruvoyl-2-diphospho-5'-guanosine + 7,8-Didemethyl-8-hydroxy-5-deazariboflavin <=> GMP + Dehydro coenzyme F420-0 (R12648, EC 2.7.8.28). Catalysed by LPPG:FO 2-phospho-L-lactate transferase: fbiA.
  Dehydro coenzyme F420-0 <=> Coenzyme F420-0. Coenzyme F420-0 + FMN <=> Dehydro coenzyme F420-0 + Reduced FMN (R12720, EC 1.3.8.17). Catalysed by dehydro coenzyme F420 reductase / coenzyme F420-0:L-glutamate ligase / coenzyme F420-1:gamma-L-glutamate ligase: fbiB.
  Oxaloacetate <=> L-Aspartate. L-Aspartate + H2O + Oxygen <=> Oxaloacetate + Ammonia + Hydrogen peroxide (R00357, EC 1.4.3.16). Catalysed by L-aspartate oxidase: nadB.
  2-Oxoglutarate <=> Succinyl-CoA. 2-Oxoglutarate + CoA + NAD+ <=> Succinyl-CoA + CO2 + NADH + H+ (R08549, EC 1.2.1.105). Catalysed by dihydrolipoyl dehydrogenase: lpdC; multifunctional 2-oxoglutarate metabolism enzyme: Rv1248c.
  D-Glutamate <=> D-Glutamine. D-Glutamine + H2O <=> D-Glutamate + Ammonia (R01579, EC 3.5.1.2). Catalysed by phosphoribosylformylglycinamidine synthase subunit PurQ / glutaminase: purQ.
  Lanosterol <=> 4,4-Dimethyl-5alpha-cholesta-8,14,24-trien-3beta-ol. Lanosterol + 6 Reduced ferredoxin + 6 H+ + 3 Oxygen <=> 4,4-Dimethyl-5alpha-cholesta-8,14,24-trien-3beta-ol + Formate + 6 Oxidized ferredoxin + 4 H2O (R12323, EC 1.14.15.36). Catalysed by sterol 14alpha-demethylase: cyp51.
  2-Methylpropanoyl-CoA <=> 2-Methylprop-2-enoyl-CoA. 2-Methylpropanoyl-CoA + Acceptor <=> 2-Methylprop-2-enoyl-CoA + Reduced acceptor (R02661, EC 1.3.8.5, 1.3.8.7). Catalysed by acyl-CoA dehydrogenase: fadE1, fadE2, fadE4, fadE13, fadE23; short-chain 2-methylacyl-CoA dehydrogenase: fadE19 (Rv2500c).
  2-Methylprop-2-enoyl-CoA <=> (S)-3-Hydroxyisobutyryl-CoA. 2-Methylprop-2-enoyl-CoA + H2O <=> (S)-3-Hydroxyisobutyryl-CoA (R04224, EC 4.2.1.17). Catalysed by enoyl-CoA hydratase: echA8, echA12, echA14, echA17; 3-hydroxyacyl-CoA dehydrogenase / enoyl-CoA hydratase / 3-hydroxybutyryl-CoA epimerase: fadB.
  (S)-3-Hydroxyisobutyrate <=> (S)-Methylmalonate semialdehyde. (S)-3-Hydroxyisobutyrate + NAD+ <=> (S)-Methylmalonate semialdehyde + NADH + H+ (R05066, EC 1.1.1.31). Catalysed by 3-hydroxyisobutyrate dehydrogenase: mmsB (Rv0751c).
  (S)-Methylmalonate semialdehyde <=> Propanoyl-CoA. (S)-Methylmalonate semialdehyde + CoA + NAD+ <=> Propanoyl-CoA + CO2 + NADH + H+ (R00935, EC 1.2.1.27). Catalysed by malonate-semialdehyde dehydrogenase (acetylating) / methylmalonate-semialdehyde dehydrogenase: mmsA.
  (S)-Methylmalonate semialdehyde <=> Methylmalonate. (S)-Methylmalonate semialdehyde + NAD+ + H2O <=> Methylmalonate + NADH + H+ (R03869, EC 1.2.1.3). Catalysed by aldehyde dehydrogenase (NAD+): Rv0147, Rv0223c, aldA.
  (S)-Methylmalonate semialdehyde <=> L-3-Aminoisobutanoate. L-3-Aminoisobutanoate + 2-Oxoglutarate <=> (S)-Methylmalonate semialdehyde + L-Glutamate (R04188, EC 2.6.1.22). Catalysed by 4-aminobutyrate aminotransferase / (S)-3-amino-2-methylpropionate transaminase / 5-aminovalerate transaminase: gabT.
  2-Methylpropanoyl-CoA <=> [Dihydrolipoyllysine-residue (2-methylpropanoyl)transferase] S-(2-methylpropanoyl)dihydrolipoyllysine. 2-Methylpropanoyl-CoA + Enzyme N6-(dihydrolipoyl)lysine <=> CoA + [Dihydrolipoyllysine-residue (2-methylpropanoyl)transferase] S-(2-methylpropanoyl)dihydrolipoyllysine (R02662, EC 2.3.1.168). Catalysed by 2-oxoisovalerate dehydrogenase E2 component (dihydrolipoyl transacylase): bkdC.
  2-Phenylacetamide <=> Phenylacetic acid. 2-Phenylacetamide + H2O <=> Phenylacetic acid + Ammonia (R02540, EC 3.5.1.4). Catalysed by amidase: amiB2 (Rv1263), amiA2 (Rv2363), amiC (Rv2888c), Rv3175, amiD (Rv3375).
  L-Phenylalanine <=> 2-Phenylacetamide. L-Phenylalanine + Oxygen <=> 2-Phenylacetamide + CO2 (R00698, EC 1.11.1.21). Catalysed by catalase-peroxidase: katG (Rv1908c).
  Mandelonitrile <=> Prunasin. Prunasin + H2O <=> Mandelonitrile + D-Glucose (R02558, EC 3.2.1.21). Catalysed by beta-glucosidase: bglS (Rv0186).
  Prunasin <=> Amygdalin. Prunasin + D-Glucose <=> Amygdalin + H2O (R02985, EC 3.2.1.21). Catalysed by beta-glucosidase: bglS.
  Quercetin <=> Isoquercitrin. Isoquercitrin + H2O <=> Quercetin + beta-D-Glucose (R13065, EC 3.2.1.21). Catalysed by beta-glucosidase: bglS.
  4-Coumaryl alcohol <=> p-Hydroxyphenyl lignin (R04007, EC 1.11.1.21). Catalysed by catalase-peroxidase: katG.
  Coniferyl alcohol <=> Guaiacyl lignin (R02596, EC 1.11.1.21). Catalysed by catalase-peroxidase: katG.
  Sinapyl alcohol <=> Syringyl lignin (R03919, EC 1.11.1.21). Catalysed by catalase-peroxidase: katG.
  Itaconate <=> Itaconyl-CoA. ATP + Itaconate + CoA <=> ADP + Orthophosphate + Itaconyl-CoA (R02404, EC 6.2.1.5). Catalysed by succinyl-CoA synthetase alpha subunit: sucD; succinyl-CoA synthetase beta subunit: sucC.
  D-Fructose 6-phosphate <=> D-Fructose 1,6-bisphosphate. Diphosphate + D-Fructose 6-phosphate <=> Orthophosphate + D-Fructose 1,6-bisphosphate (R00764, EC 2.7.1.90). Catalysed by ATP-dependent phosphofructokinase / diphosphate-dependent phosphofructokinase: pfkA.
  GTP <=> GMP. GTP + H2O <=> GMP + Diphosphate (R00426, EC 3.6.1.9). Catalysed by nucleoside triphosphate diphosphatase: Rv1021.
  GTP <=> Guanosine 3'-diphosphate 5'-triphosphate. ATP + GTP <=> AMP + Guanosine 3'-diphosphate 5'-triphosphate (R00429, EC 2.7.6.5). Catalysed by GTP diphosphokinase / guanosine-3',5'-bis(diphosphate) 3'-diphosphatase: relA (Rv2583c).
  Guanosine 3'-diphosphate 5'-triphosphate <=> Guanosine 3',5'-bis(diphosphate). Guanosine 3'-diphosphate 5'-triphosphate + H2O <=> Guanosine 3',5'-bis(diphosphate) + Orthophosphate (R03409, EC 3.6.1.11, 3.6.1.40). Catalysed by exopolyphosphatase / guanosine-5'-triphosphate,3'-diphosphate pyrophosphatase: Rv0496, Rv1026.
  Guanosine 3',5'-bis(diphosphate) <=> GDP. Guanosine 3',5'-bis(diphosphate) + H2O <=> GDP + Diphosphate (R00336, EC 3.1.7.2). Catalysed by GTP diphosphokinase / guanosine-3',5'-bis(diphosphate) 3'-diphosphatase: relA.
  GDP <=> GTP. GTP + Pyruvate <=> GDP + Phosphoenolpyruvate (R00430, EC 2.7.1.40). Catalysed by pyruvate kinase: pykA.
  GTP <=> 3',5'-Cyclic GMP. GTP <=> 3',5'-Cyclic GMP + Diphosphate (R00434, EC 4.6.1.1). Catalysed by adenylate cyclase: Rv1264, cya (Rv1625c), Rv3645.
  Guanosine <=> Guanine. Guanosine + H2O <=> Guanine + D-Ribose (R01677, EC 3.2.2.1). Catalysed by purine nucleosidase: iunH (Rv3393).
  Guanine <=> GMP. GMP + Diphosphate <=> Guanine + 5-Phospho-alpha-D-ribose 1-diphosphate (R01229, EC 2.4.2.8). Catalysed by hypoxanthine phosphoribosyltransferase: hpt (Rv3624c).
  Xanthosine <=> Xanthine. Xanthosine + H2O <=> Xanthine + D-Ribose (R02143, EC 3.2.2.1). Catalysed by purine nucleosidase: iunH.
  Xanthine <=> Xanthosine 5'-phosphate. Xanthosine 5'-phosphate + Diphosphate <=> Xanthine + 5-Phospho-alpha-D-ribose 1-diphosphate (R02142, EC 2.4.2.8). Catalysed by hypoxanthine phosphoribosyltransferase: hpt.
  Xanthosine <=> Xanthine. Xanthosine + Orthophosphate <=> Xanthine + alpha-D-Ribose 1-phosphate (R02297, EC 2.4.2.1). Catalysed by purine-nucleoside phosphorylase: deoD.
  1,7-Dimethylxanthine <=> 5-Acetylamino-6-formylamino-3-methyluracil (R07940, EC 2.3.1.5). Catalysed by arylamine N-acetyltransferase: nat (Rv3566c).
  dGTP <=> dGMP. dGTP + H2O <=> dGMP + Diphosphate (R01855, EC 3.6.1.-). Catalysed by XTP/dITP diphosphohydrolase: Rv1341.
  dGTP <=> Deoxyguanosine. dGTP + H2O <=> Deoxyguanosine + Triphosphate (R01856, EC 3.1.5.1). Catalysed by dGTPase: dgt (Rv2344c).
  Deoxyguanosine <=> Guanine. Deoxyguanosine + Orthophosphate <=> Guanine + 2-Deoxy-D-ribose 1-phosphate (R01969, EC 2.4.2.1). Catalysed by purine-nucleoside phosphorylase: deoD.
  Dihydrofolate <=> Folate. Dihydrofolate + NAD+ <=> Folate + NADH + H+ (R02235, EC 1.5.1.3). Catalysed by dihydrofolate reductase: dfrA.
  Folate <=> Tetrahydrofolate. Tetrahydrofolate + 2 NAD+ <=> Folate + 2 NADH + 2 H+ (R00937, EC 1.5.1.3). Catalysed by dihydrofolate reductase: dfrA.
  Tetrahydrofolate <=> 10-Formyltetrahydrofolate. 10-Formyltetrahydrofolate + H2O <=> Formate + Tetrahydrofolate (R00944, EC 3.5.1.10). Catalysed by formyltetrahydrofolate deformylase: purU (Rv2964).
  Folinic acid <=> 5,10-Methenyltetrahydrofolate. ATP + Folinic acid + H+ <=> ADP + Orthophosphate + 5,10-Methenyltetrahydrofolate (R02301, EC 6.3.3.2). Catalysed by 5-formyltetrahydrofolate cyclo-ligase: Rv0992c.
  Tetrahydrofolate <=> 10-Formyltetrahydrofolate. L-Methionyl-tRNA + 10-Formyltetrahydrofolate <=> Tetrahydrofolate + N-Formylmethionyl-tRNA (R03940, EC 2.1.2.9). Catalysed by methionyl-tRNA formyltransferase: fmt (Rv1406).
  Tetrahydrofolate <=> 5,10-Methenyltetrahydrofolate. 5'-Phosphoribosylglycinamide + 5,10-Methenyltetrahydrofolate + H2O <=> 5'-Phosphoribosyl-N-formylglycinamide + Tetrahydrofolate (R04326, EC 2.1.2.2). Catalysed by phosphoribosylglycinamide formyltransferase 1: purN.
  Folate <=> Tetrahydrofolate. Tetrahydrofolate + 2 NADP+ <=> Folate + 2 NADPH + 2 H+ (R00940, EC 1.5.1.3). Catalysed by dihydrofolate reductase: dfrA.
  Dihydrofolate <=> Folate. Dihydrofolate + NADP+ <=> Folate + NADPH + H+ (R02236, EC 1.5.1.3). Catalysed by dihydrofolate reductase: dfrA.
  L-Methionine <=> Methanethiol. O-Acetyl-L-homoserine + Methanethiol <=> L-Methionine + Acetate (R00651, EC 2.5.1.49). Catalysed by O-acetylhomoserine (thiol)-lyase: metC (Rv3340).
  Thiosulfate <=> Sulfite. Thiosulfate + Cyanide ion <=> Sulfite + Thiocyanate (R01931, EC 2.8.1.1). Catalysed by thiosulfate/3-mercaptopyruvate sulfurtransferase: cysA2, sseB, cysA3, sseA.
  Adenylyl sulfate <=> P1,P4-Bis(5'-adenosyl)tetraphosphate. Adenylyl sulfate + ATP <=> Sulfate + P1,P4-Bis(5'-adenosyl)tetraphosphate (R01618, EC 2.7.7.53). Catalysed by ATP adenylyltransferase: Rv2613c.
  AMP <=> Adenosine. ATP + Adenosine <=> ADP + AMP (R00185, EC 2.7.1.20). Catalysed by adenosine kinase: adoK (Rv2202c).
  Adenosine <=> Adenine. Adenosine + H2O <=> Adenine + D-Ribose (R01245, EC 3.2.2.1). Catalysed by purine nucleosidase: iunH.
  Adenosine <=> Adenine. Adenosine + Orthophosphate <=> Adenine + alpha-D-Ribose 1-phosphate (R01561, EC 2.4.2.1). Catalysed by purine-nucleoside phosphorylase: deoD; purine-nucleoside/S-methyl-5'-thioadenosine phosphorylase / adenosine deaminase: yfiH.
  AMP <=> Adenine. AMP + Diphosphate <=> Adenine + 5-Phospho-alpha-D-ribose 1-diphosphate (R00190, EC 2.4.2.7). Catalysed by adenine phosphoribosyltransferase: apt (Rv2584c).
  P1,P4-Bis(5'-adenosyl)tetraphosphate <=> ADP. ADP + ATP <=> Orthophosphate + P1,P4-Bis(5'-adenosyl)tetraphosphate (R00126, EC 2.7.7.53). Catalysed by ATP adenylyltransferase: Rv2613c.
  ATP <=> AMP. ATP + H2O <=> AMP + Diphosphate (R00087, EC 3.6.1.9). Catalysed by nucleoside triphosphate diphosphatase: Rv1021.
  ATP <=> 3',5'-Cyclic AMP. ATP <=> 3',5'-Cyclic AMP + Diphosphate (R00089, EC 4.6.1.1). Catalysed by adenylate cyclase: Rv1264, cya, Rv3645.
  3',5'-Cyclic AMP <=> AMP. 3',5'-Cyclic AMP + H2O <=> AMP (R00191, EC 3.1.4.53). Catalysed by 3',5'-cyclic-AMP phosphodiesterase: Rv0805.
  dATP <=> dADP. dATP + Pyruvate <=> dADP + Phosphoenolpyruvate (R01138, EC 2.7.1.40). Catalysed by pyruvate kinase: pykA.
  dADP <=> dAMP. ATP + dAMP <=> ADP + dADP (R01547, EC 2.7.4.3). Catalysed by adenylate kinase: adk.
  Deoxyadenosine <=> Deoxyinosine. Deoxyadenosine + H2O <=> Deoxyinosine + Ammonia (R02556, EC 3.5.4.4). Catalysed by adenosine deaminase: add.
  Deoxyadenosine <=> Adenine. Deoxyadenosine + Orthophosphate <=> Adenine + 2-Deoxy-D-ribose 1-phosphate (R02557, EC 2.4.2.1). Catalysed by purine-nucleoside phosphorylase: deoD.
  Methanethiol <=> Dimethyl sulfide. S-Adenosyl-L-methionine + Methanethiol <=> S-Adenosyl-L-homocysteine + Dimethyl sulfide (R11546, EC 2.1.1.334). Catalysed by methanethiol S-methyltransferase: Rv3238c.
  Cob(I)yrinate a,c diamide <=> Adenosyl cobyrinate a,c diamide. Cob(I)yrinate a,c diamide + ATP <=> Adenosyl cobyrinate a,c diamide + Triphosphate (R05220, EC 2.5.1.17). Catalysed by cob(I)alamin adenosyltransferase: Rv1314c; cob(I)alamin adenosyltransferase: cobO.
  1-(5'-Phosphoribosyl)-5-amino-4-imidazolecarboxamide <=> 5-Amino-4-imidazolecarboxyamide. 1-(5'-Phosphoribosyl)-5-amino-4-imidazolecarboxamide + Diphosphate <=> 5-Amino-4-imidazolecarboxyamide + 5-Phospho-alpha-D-ribose 1-diphosphate (R04378, EC 2.4.2.7). Catalysed by adenine phosphoribosyltransferase: apt.
  Inosine <=> Hypoxanthine. Inosine + H2O <=> Hypoxanthine + D-Ribose (R01770, EC 3.2.2.1). Catalysed by purine nucleosidase: iunH.
  Hypoxanthine <=> Deoxyinosine. Deoxyinosine + Orthophosphate <=> Hypoxanthine + 2-Deoxy-D-ribose 1-phosphate (R02748, EC 2.4.2.1). Catalysed by purine-nucleoside phosphorylase: deoD.
  IMP <=> Hypoxanthine. IMP + Diphosphate <=> Hypoxanthine + 5-Phospho-alpha-D-ribose 1-diphosphate (R01132, EC 2.4.2.8). Catalysed by hypoxanthine phosphoribosyltransferase: hpt.
  IMP <=> GMP. IMP + Ammonia + NADP+ <=> GMP + NADPH + H+ (R01134, EC 1.7.1.7). Catalysed by GMP reductase: guaB1 (Rv1843c).
  Dimethylallyl diphosphate <=> tRNA containing 6-isopentenyladenosine. Dimethylallyl diphosphate + tRNA adenine <=> Diphosphate + tRNA containing 6-isopentenyladenosine (R01122, EC 2.5.1.75). Catalysed by tRNA dimethylallyltransferase: miaA (Rv2727c).
  3-Methyl-2-oxobutanoic acid <=> L-Valine. L-Valine + Pyruvate <=> 3-Methyl-2-oxobutanoic acid + L-Alanine (R01215, EC 2.6.1.66). Catalysed by alanine-synthesizing transaminase: aspC.
  3-Methyl-2-oxobutanoic acid <=> [Dihydrolipoyllysine-residue (2-methylpropanoyl)transferase] S-(2-methylpropanoyl)dihydrolipoyllysine. 3-Methyl-2-oxobutanoic acid + Enzyme N6-(lipoyl)lysine <=> [Dihydrolipoyllysine-residue (2-methylpropanoyl)transferase] S-(2-methylpropanoyl)dihydrolipoyllysine + CO2 (R01701, EC 1.2.4.4). Catalysed by 2-oxoisovalerate dehydrogenase E1 component subunit alpha: bkdA; 2-oxoisovalerate dehydrogenase E1 component subunit beta: bkdB.
  2-Oxobutanoate <=> 2-(alpha-Hydroxypropyl)thiamine diphosphate. 2-Oxobutanoate + Thiamin diphosphate <=> 2-(alpha-Hydroxypropyl)thiamine diphosphate + CO2 (R10996, EC 1.2.4.4). Catalysed by 2-oxoisovalerate dehydrogenase E1 component subunit alpha: bkdA; 2-oxoisovalerate dehydrogenase E1 component subunit beta: bkdB.
  2-(alpha-Hydroxypropyl)thiamine diphosphate <=> Enzyme N6-(S-propyldihydrolipoyl)lysine. 2-(alpha-Hydroxypropyl)thiamine diphosphate + Enzyme N6-(lipoyl)lysine <=> Enzyme N6-(S-propyldihydrolipoyl)lysine + Thiamin diphosphate (R10997, EC 1.2.4.4). Catalysed by 2-oxoisovalerate dehydrogenase E1 component subunit alpha: bkdA; 2-oxoisovalerate dehydrogenase E1 component subunit beta: bkdB.
  (S)-3-Methyl-2-oxopentanoic acid <=> [Dihydrolipoyllysine-residue (2-methylpropanoyl)transferase] S-(2-methylbutanoyl)dihydrolipoyllysine. (S)-3-Methyl-2-oxopentanoic acid + Enzyme N6-(lipoyl)lysine <=> [Dihydrolipoyllysine-residue (2-methylpropanoyl)transferase] S-(2-methylbutanoyl)dihydrolipoyllysine + CO2 (R04225, EC 1.2.4.4). Catalysed by 2-oxoisovalerate dehydrogenase E1 component subunit alpha: bkdA; 2-oxoisovalerate dehydrogenase E1 component subunit beta: bkdB.
  (S)-2-Methylbutanoyl-CoA <=> [Dihydrolipoyllysine-residue (2-methylpropanoyl)transferase] S-(2-methylbutanoyl)dihydrolipoyllysine. (S)-2-Methylbutanoyl-CoA + Enzyme N6-(dihydrolipoyl)lysine <=> CoA + [Dihydrolipoyllysine-residue (2-methylpropanoyl)transferase] S-(2-methylbutanoyl)dihydrolipoyllysine (R03174, EC 2.3.1.168). Catalysed by 2-oxoisovalerate dehydrogenase E2 component (dihydrolipoyl transacylase): bkdC.
  D-Fructose 1-phosphate <=> Glycerone phosphate. D-Fructose 1-phosphate <=> Glycerone phosphate + D-Glyceraldehyde (R02568, EC 4.1.2.13). Catalysed by fructose-bisphosphate aldolase, class II: fba.
  beta-D-Glucose <=> beta-D-Glucose 6-phosphate. ATP + beta-D-Glucose <=> ADP + beta-D-Glucose 6-phosphate (R01600, EC 2.7.1.2). Catalysed by glucokinase: Rv0650.
  beta-D-Glucose <=> beta-D-Glucose 6-phosphate. Polyphosphate + beta-D-Glucose <=> Polyphosphate + beta-D-Glucose 6-phosphate (R02187, EC 2.7.1.63). Catalysed by polyphosphate glucokinase: ppgK.
  CTP <=> CMP. CTP + H2O <=> CMP + Diphosphate (R00515, EC 3.6.1.9, 3.6.1.-). Catalysed by nucleoside triphosphate diphosphatase: Rv1021; nucleoside triphosphate pyrophosphatase: Rv3282.
  Cytidine <=> Uridine. Cytidine + H2O <=> Uridine + Ammonia (R01878, EC 3.5.4.5). Catalysed by cytidine deaminase: cdd (Rv3315c).
  CDP <=> CMP. ATP + CMP <=> ADP + CDP (R00512, EC 2.7.4.25). Catalysed by CMP/dCMP kinase: cmk (Rv1712).
  dCTP <=> dUTP. dCTP + H2O <=> dUTP + Ammonia (R02325, EC 3.5.4.13). Catalysed by dCTP deaminase: dcd (Rv0321).
  dUDP <=> dUMP. ATP + dUMP <=> ADP + dUDP (R02098, EC 2.7.4.9). Catalysed by dTMP kinase: tmk.
  (S)-5-Amino-3-oxohexanoic acid <=> L-3-Aminobutyryl-CoA. (S)-5-Amino-3-oxohexanoic acid + Acetyl-CoA <=> L-3-Aminobutyryl-CoA + Acetoacetate (R10564, EC 2.3.1.247). Catalysed by 3-keto-5-aminohexanoate cleavage enzyme: Rv1718.
  D-Proline <=> 1-Pyrroline-2-carboxylate. D-Proline + Oxygen <=> 1-Pyrroline-2-carboxylate + Hydrogen peroxide (R02894, EC 1.4.3.3). Catalysed by D-amino-acid oxidase: aao.
  L-Serine <=> Dehydroalanine. L-Serine <=> Dehydroalanine + H2O (R00590, EC 4.3.1.17). Catalysed by L-serine dehydratase: sdaA.
  L-Serine <=> L-Cysteine. L-Serine + Hydrogen sulfide <=> L-Cysteine + H2O (R00891, EC 4.2.1.22). Catalysed by cystathionine beta-synthase: cbs.
